One subsystem of blankName (saracardoso/Metabolic_Models), a genome-scale metabolic model of Homo sapiens: 29 reactions and 1 gene.

1. MAR02227, EC 2.3.1.85
   [ACP] + propanoyl-CoA -> CoA + propanoyl-[ACP]  (cytosol)
   Genes: FASN

2. MAR02228, EC 2.3.1.85
   H+ + malonyl-[ACP] + propanoyl-[ACP] -> [ACP] + 3-oxopentanoyl-[ACP] + CO2  (cytosol)
   Genes: FASN

3. MAR02229, EC 2.3.1.85
   3-oxopentanoyl-[ACP] + H+ + NADPH -> 3-hydroxypentanoyl-[ACP] + NADP+  (cytosol)
   Genes: FASN

4. MAR02230, EC 2.3.1.85
   3-hydroxypentanoyl-[ACP] -> (2E)-pentenoyl-[ACP] + H2O  (cytosol)
   Genes: FASN

5. MAR02231, EC 2.3.1.85
   (2E)-pentenoyl-[ACP] + H+ + NADPH -> NADP+ + pentanoyl-[ACP]  (cytosol)
   Genes: FASN

6. MAR02232, EC 2.3.1.85
   H+ + malonyl-[ACP] + pentanoyl-[ACP] -> [ACP] + 3-oxoheptanoyl-[ACP] + CO2  (cytosol)
   Genes: FASN

7. MAR02233, EC 2.3.1.85
   3-oxoheptanoyl-[ACP] + H+ + NADPH -> 3-hydroxyheptanoyl-[ACP] + NADP+  (cytosol)
   Genes: FASN

8. MAR02234, EC 2.3.1.85
   3-hydroxyheptanoyl-[ACP] -> (2E)-heptenoyl-[ACP] + H2O  (cytosol)
   Genes: FASN

9. MAR02235, EC 2.3.1.85
   (2E)-heptenoyl-[ACP] + H+ + NADPH -> heptanoyl-[ACP] + NADP+  (cytosol)
   Genes: FASN

10. MAR02236, EC 2.3.1.85
   H+ + heptanoyl-[ACP] + malonyl-[ACP] -> [ACP] + 3-oxononanoyl-[ACP] + CO2  (cytosol)
   Genes: FASN

11. MAR02237, EC 2.3.1.85
   3-oxononanoyl-[ACP] + H+ + NADPH -> 3-hydroxynonanoyl-[ACP] + NADP+  (cytosol)
   Genes: FASN

12. MAR02238, EC 2.3.1.85
   3-hydroxynonanoyl-[ACP] -> (2E)-nonenoyl-[ACP] + H2O  (cytosol)
   Genes: FASN

13. MAR02239, EC 2.3.1.85
   (2E)-nonenoyl-[ACP] + H+ + NADPH -> NADP+ + nonanoyl-[ACP]  (cytosol)
   Genes: FASN

14. MAR02240, EC 2.3.1.85
   H+ + malonyl-[ACP] + nonanoyl-[ACP] -> [ACP] + 3-oxoundecanoyl-[ACP] + CO2  (cytosol)
   Genes: FASN

15. MAR02241, EC 2.3.1.85
   3-oxoundecanoyl-[ACP] + H+ + NADPH -> 3-hydroxyundecanoyl-[ACP] + NADP+  (cytosol)
   Genes: FASN

16. MAR02242, EC 2.3.1.85
   3-hydroxyundecanoyl-[ACP] -> (2E)-undecenoyl-[ACP] + H2O  (cytosol)
   Genes: FASN

17. MAR02243, EC 2.3.1.85
   (2E)-undecenoyl-[ACP] + H+ + NADPH -> NADP+ + undecanoyl-[ACP]  (cytosol)
   Genes: FASN

18. MAR02244, EC 2.3.1.85
   H+ + malonyl-[ACP] + undecanoyl-[ACP] -> [ACP] + 3-oxotridecanoyl-[ACP] + CO2  (cytosol)
   Genes: FASN

19. MAR02245, EC 2.3.1.85
   3-oxotridecanoyl-[ACP] + H+ + NADPH -> 3-hydroxytridecanoyl-[ACP] + NADP+  (cytosol)
   Genes: FASN

20. MAR02246, EC 2.3.1.85
   3-hydroxytridecanoyl-[ACP] -> (2E)-tridecenoyl-[ACP] + H2O  (cytosol)
   Genes: FASN

21. MAR02247, EC 2.3.1.85
   (2E)-tridecenoyl-[ACP] + H+ + NADPH -> NADP+ + tridecanoyl-[ACP]  (cytosol)
   Genes: FASN

22. MAR02249, EC 2.3.1.85
   H+ + malonyl-[ACP] + tridecanoyl-[ACP] -> [ACP] + 3-oxopentadecanoyl-[ACP] + CO2  (cytosol)
   Genes: FASN

23. MAR02250, EC 2.3.1.85
   3-oxopentadecanoyl-[ACP] + H+ + NADPH -> 3-hydroxypentadecanoyl-[ACP] + NADP+  (cytosol)
   Genes: FASN

24. MAR02251, EC 2.3.1.85
   3-hydroxypentadecanoyl-[ACP] -> (2E)-pentadecenoyl-[ACP] + H2O  (cytosol)
   Genes: FASN

25. MAR02252, EC 2.3.1.85
   (2E)-pentadecenoyl-[ACP] + H+ + NADPH -> NADP+ + pentadecanoyl-[ACP]  (cytosol)
   Genes: FASN

26. MAR02254, EC 2.3.1.85
   H+ + malonyl-[ACP] + pentadecanoyl-[ACP] -> [ACP] + 3-oxoheptadecanoyl-[ACP] + CO2  (cytosol)
   Genes: FASN

27. MAR02255, EC 2.3.1.85
   3-oxoheptadecanoyl-[ACP] + H+ + NADPH -> 3-hydroxyheptadecanoyl-[ACP] + NADP+  (cytosol)
   Genes: FASN

28. MAR02256, EC 2.3.1.85
   3-hydroxyheptadecanoyl-[ACP] -> (2E)-heptadecenoyl-[ACP] + H2O  (cytosol)
   Genes: FASN

29. MAR02257, EC 2.3.1.85
   (2E)-heptadecenoyl-[ACP] + H+ + NADPH -> heptadecanoyl-[ACP] + NADP+  (cytosol)
   Genes: FASN

Subsystem: Fatty acid biosynthesis (odd-chain)